One subsystem of 469618.10 (emmamglass/PATHGENN), a genome-scale metabolic model of Fusobacterium varium ATCC 27725: 6 reactions and 22 genes.
The model file names no subsystems; reactions are grouped by the subsystem or pathway that their identifiers have in BiGG, VMH, KEGG or MetaCyc, so a group may be only a fragment of its pathway.
Identifiers like fva:FV113G1_07710 are KEGG genes, often of other species, which seem to stand in for this genome's matching genes.

reaction | equation | compartment | EC | gene rule | PMID
Dttp:Alpha-D-Glucose-1-Phosphate Thymidylyltransferase | Glucose-1-phosphate + TTP <=> dTDPglucose + PPi | cytosol | 2.7.7.24 | fva:FV113G1_07710 or brm:Bmur_2033 or fva:FV113G1_09670 | -
Dtdp-Glucose 4,6-Dehydratase | dTDPglucose => H2O + dTDP-4-oxo-6-deoxy-D-glucose | cytosol | 4.2.1.46 | fva:FV113G1_07490 or fne:FSDG_00159 | -
dTDP-4-dehydro-6-deoxy-D-glucose 3,5-epimerase | dTDP-4-oxo-6-deoxy-D-glucose <=> dTDP-4-oxo-L-rhamnose | cytosol | 5.1.3.13 | fva:FV113G1_09680 | -
Dtdp-4-Dehydrorhamnose Reductase | NADPH + H+ + dTDP-4-oxo-L-rhamnose <=> dTDP-rhamnose + NADP | cytosol | 1.1.1.133 | str:Sterm_2402 or fnu:FN1685 | -
Hexokinase | D-Glucose + ATP <=> D-glucose-6-phosphate + ADP + H+ | cytosol | 2.7.1.1, 2.7.1.2 | brh:RBRH_01407 or bpw:WESB_1395 or myl:C3E77_01360 or vil:CFK37_10350 or prd:F7984_12310 or bmj:BMULJ_00800 or fva:FV113G1_33290 or bhp:BHAMNSH16_02180 or ful:C4N20_09075 or mum:FCL38_14945 or pto:PTO1216 or ful:C4N20_05235 or masw:AM586_23275 | -
myo-Inositol:NAD+ 2-oxidoreductase | L-Inositol + NAD <=> 2-Inosose + NADH + H+ | cytosol | 1.1.1.18 | mas:Mahau_2741 | -

Genes: fva:FV113G1_07710, brm:Bmur_2033, fva:FV113G1_09670, brh:RBRH_01407, bpw:WESB_1395, myl:C3E77_01360, vil:CFK37_10350, prd:F7984_12310, bmj:BMULJ_00800, fva:FV113G1_33290, bhp:BHAMNSH16_02180, ful:C4N20_09075, mum:FCL38_14945, pto:PTO1216, ful:C4N20_05235, masw:AM586_23275, fva:FV113G1_09680, fva:FV113G1_07490, fne:FSDG_00159, mas:Mahau_2741, str:Sterm_2402, fnu:FN1685

Subsystem: Streptomycin biosynthesis